Pathway: Tryptophan metabolism - Bacillus sp. JS
KEGG pathway bjs00380
Organism: Bacillus sp. JS (Prokaryotes > Bacteria > Bacilli > Bacillus)
Genes are placed on KEGG's reference pathway by orthology. The organism may not use every step.
Class: Metabolism > Amino acid metabolism

Reactions:
- 3-Hydroxyanthranilate => Cinnavalininate. 2 3-Hydroxyanthranilate + 4 Oxygen <=> Cinnavalininate + 2 Superoxide + 2 Hydrogen peroxide + 2 H+ (R02670, EC 1.11.1.6). Catalysed by catalase: MY9_0973, MY9_4023, MY9_3976.
- Indole-3-acetaldehyde => Indole-3-acetate. Indole-3-acetaldehyde + NAD+ + H2O <=> Indole-3-acetate + NADH + H+ (R02678, EC 1.2.1.3). Catalysed by aldehyde dehydrogenase (NAD+): MY9_3891, MY9_4122, MY9_2113, MY9_3999.
- L-Tryptophan => Indolepyruvate. L-Tryptophan + H2O + Oxygen <=> Indolepyruvate + Ammonia + Hydrogen peroxide (R00677, EC 1.4.3.2). Catalysed by L-amino-acid oxidase: MY9_2059.
- 3-Hydroxykynurenamine => 4,8-Dihydroxyquinoline. 3-Hydroxykynurenamine + Oxygen <=> 4,8-Dihydroxyquinoline + Ammonia + Hydrogen peroxide (R04907, EC 1.4.3.4). Catalysed by monoamine oxidase: MY9_2059.
- 2-Oxoadipate => Glutaryl-CoA. 2-Oxoadipate + CoA + NAD+ <=> Glutaryl-CoA + CO2 + NADH + H+ (R01933, EC 1.2.1.-). Catalysed by dihydrolipoyl dehydrogenase: MY9_0900, MY9_1600, MY9_2424; 2-oxoglutarate dehydrogenase E2 component (dihydrolipoamide succinyltransferase): MY9_2118.
- Acetoacetyl-CoA => Acetyl-CoA. 2 Acetyl-CoA <=> CoA + Acetoacetyl-CoA (R00238, EC 2.3.1.9). Catalysed by acetyl-CoA C-acetyltransferase: MY9_1137, MY9_2435.
- 5-Hydroxykynurenamine => 4,6-Dihydroxyquinoline. 5-Hydroxykynurenamine + H2O + Oxygen <=> 4,6-Dihydroxyquinoline + Ammonia + Hydrogen peroxide + H2O (R04908, EC 1.4.3.4). Catalysed by monoamine oxidase: MY9_2059.
- Serotonin => 5-Hydroxyindoleacetaldehyde. Serotonin + H2O + Oxygen <=> 5-Hydroxyindoleacetaldehyde + Ammonia + Hydrogen peroxide (R02908, EC 1.4.3.4). Catalysed by monoamine oxidase: MY9_2059.
- 5-Hydroxyindoleacetaldehyde => 5-Hydroxyindoleacetate. 5-Hydroxyindoleacetaldehyde + NAD+ + H2O <=> 5-Hydroxyindoleacetate + H+ + NADH (R04903, EC 1.2.1.3). Catalysed by aldehyde dehydrogenase (NAD+): MY9_3891, MY9_4122, MY9_2113, MY9_3999.
- Melatonin => 6-Hydroxymelatonin. Melatonin + [Reduced NADPH---hemoprotein reductase] + Oxygen <=> 6-Hydroxymelatonin + [Oxidized NADPH---hemoprotein reductase] + H2O (R03629, EC 1.14.14.1). Catalysed by cytochrome P450 / NADPH-cytochrome P450 reductase: MY9_0816, MY9_2696.
- Tryptamine => Indole-3-acetaldehyde. Tryptamine + H2O + Oxygen <=> Indole-3-acetaldehyde + Ammonia + Hydrogen peroxide (R02173, EC 1.4.3.4). Catalysed by monoamine oxidase: MY9_2059.
